One subsystem of GCA_000156175.1 (dienerlab/2026_strain_course), a genome-scale metabolic model of an organism or community that the file does not name: 16 reactions and 2 genes.

reaction | equation | compartment | EC | gene rule | PMID
L-Aspartate:2-oxoglutarate aminotransferase | 2-Oxoglutarate + L-Aspartate <-> Oxaloacetate + L-Glutamate | cytosol | 2.6.1.1, 2.6.1.57, 2.6.1.27 | GG692711_1_12 | -
L-Tryptophan:2-oxoglutarate aminotransferase | 2-Oxoglutarate + L-Tryptophan <-> L-Glutamate + Indolepyruvate | cytosol | 2.6.1.1, 2.6.1.57, 2.6.1.27 | GG692711_1_12 | -
L-Phenylalanine:2-oxoglutarate aminotransferase | 2-Oxoglutarate + L-Phenylalanine <-> L-Glutamate + Phenylpyruvate | cytosol | 2.6.1.1, 2.6.1.57, 2.6.1.27 | GG692711_1_12 | -
L-Tyrosine:2-oxoglutarate aminotransferase | 2-Oxoglutarate + L-Tyrosine <-> L-Glutamate + p-hydroxyphenylpyruvate | cytosol | 2.6.1.1, 2.6.1.57, 2.6.1.27 | GG692711_1_12 | -
L-Cysteine:2-oxoglutarate aminotransferase | 2-Oxoglutarate + L-Cysteine <-> L-Glutamate + Mercaptopyruvate | cytosol | 2.6.1.1, 2.6.1.57, 2.6.1.27 | GG692711_1_12 | -
L-Cysteate:2-oxoglutarate aminotransferase | 2-Oxoglutarate + L-Cysteate <-> L-Glutamate + 3-Sulfopyruvate | cytosol | 2.6.1.1, 2.6.1.57, 2.6.1.27 | GG692711_1_12 | -
3-Sulfino-L-alanine:2-oxoglutarate aminotransferase | 2-Oxoglutarate + 3-Sulfinoalanine <-> L-Glutamate + 3-Sulfinopyruvate | cytosol | 2.6.1.1, 2.6.1.57, 2.6.1.27 | GG692711_1_12 | -
5-Hydroxy-L-tryptophan:2-oxoglutarate aminotransferase | 2-Oxoglutarate + 5-Hydroxy-L-tryptophan <-> L-Glutamate + 5-Hydroxyindolepyruvate | cytosol | 2.6.1.1, 2.6.1.57, 2.6.1.27 | GG692711_1_12 | -
L-erythro-4-Hydroxyglutamate:2-oxoglutarate aminotransferase | 2-Oxoglutarate + (2S,4R)-2-amino-4-hydroxypentanedioate <-> L-Glutamate + (2R)-2-hydroxy-4-oxopentanedioate | cytosol | 2.6.1.1, 2.6.1.57, 2.6.1.27 | GG692711_1_12 | -
4-hydroxyphenyllactate:NAD+ oxidoreductase | NAD + HPL <-> H+ + NADH + p-hydroxyphenylpyruvate | cytosol | 1.1.1.110 | GG692710_1_549 | -
(R)-3-(4-hydroxyphenyl)lactate:NAD+ 2-oxidoreductase | NAD + (R)-3-(4-Hydroxyphenyl)lactate <-> H+ + NADH + p-hydroxyphenylpyruvate | cytosol | 1.1.1.110 | GG692710_1_549 | -
4-Hydroxyphenyllactate:NADP+ oxidoreductase | NADP + HPL <-> H+ + NADPH + p-hydroxyphenylpyruvate | cytosol | 1.1.1.110 | GG692710_1_549 | -
(R)-3-(4-hydroxyphenyl)lactate:NADP+ 2-oxidoreductase | NADP + (R)-3-(4-Hydroxyphenyl)lactate <-> H+ + NADPH + p-hydroxyphenylpyruvate | cytosol | 1.1.1.110 | GG692710_1_549 | -
Phenyllactate:NAD+ oxidoreductase | NAD + PLCT <-> H+ + NADH + Phenylpyruvate | cytosol | 1.1.1.110 | GG692710_1_549 | -
Phenyllactate:NADP+ oxidoreductase | NADP + PLCT <-> H+ + NADPH + Phenylpyruvate | cytosol | 1.1.1.110 | GG692710_1_549 | -
Indolelactate:NAD+ oxidoreductase | NAD + Indolelactate <-> H+ + NADH + Indolepyruvate | cytosol | 1.1.1.110 | GG692710_1_549 | -

Subsystem: L-tryptophan degradation IV (via indole-3-lactate)